C1M14 (sirno/niche_expansion_data): Membrane Metabolism
Organism: an organism or community that the file does not name
10 reactions.
The model file names no subsystems; reactions are grouped by the subsystem or pathway that their identifiers have in BiGG, VMH, KEGG or MetaCyc, so a group may be only a fragment of its pathway.

1. FASm220
   3 H+ + (S)-Methylmalonyl-CoA + 2 Nicotinamide adenine dinucleotide phosphate - reduced + Arachidic acid -> CO2 + Coenzyme A + H2O + 2 Nicotinamide adenine dinucleotide phosphate + Methyl behenic acid  (cytosol)

2. FASm240
   3 H+ + (S)-Methylmalonyl-CoA + 2 Nicotinamide adenine dinucleotide phosphate - reduced + Methyl behenic acid -> CO2 + Coenzyme A + H2O + 2 Nicotinamide adenine dinucleotide phosphate + Dimethyl lignoceric acid  (cytosol)

3. FASm260
   3 H+ + (S)-Methylmalonyl-CoA + 2 Nicotinamide adenine dinucleotide phosphate - reduced + Dimethyl lignoceric acid -> CO2 + Coenzyme A + H2O + 2 Nicotinamide adenine dinucleotide phosphate + Tri-methyl hexacosanoate  (cytosol)

4. FASm280
   3 H+ + (S)-Methylmalonyl-CoA + 2 Nicotinamide adenine dinucleotide phosphate - reduced + Tri-methyl hexacosanoate -> CO2 + Coenzyme A + H2O + 2 Nicotinamide adenine dinucleotide phosphate + Tetra-methyl octacosanoate  (cytosol)

5. PDIMAS
   2 H+ + 2 Tetra-methyl octacosanoate + Phthiocerol A -> 2 H2O + Phthiocerol dimycocerosate A (Mtb)  (cytosol)

6. GGLUCT2
   5 L Glutamyl L alanine -> L-Alanine + 5-Oxoproline  (cytosol)

7. PREPTHS
   14 H+ + 2 Malonyl-CoA + 2 (S)-Methylmalonyl-CoA + 10 Nicotinamide adenine dinucleotide phosphate - reduced + Eicosanoyl-ACP (n-C20:0) -> 2 CO2 + 4 Coenzyme A + 5 H2O + 10 Nicotinamide adenine dinucleotide phosphate + Phthiocerol precursor bound ACP  (cytosol)

8. PREPHACPH
   H2O + Phthiocerol precursor bound ACP -> Acyl carrier protein + H+ + Phthiocerol precursor  (cytosol)

9. PHTHDLS
   H+ + Phthiocerol precursor -> CO2 + Phthiodolone  (cytosol)

10. PHTHS
   S-Adenosyl-L-methionine + Nicotinamide adenine dinucleotide phosphate - reduced + Phthiodolone -> S-Adenosyl-L-homocysteine + Nicotinamide adenine dinucleotide phosphate + Phthiocerol A  (cytosol)